Cyanoamino acid metabolism - Helicobacter pylori XZ274
KEGG pathway hey00460
Organism: Helicobacter pylori XZ274 (Prokaryotes > Bacteria > Campylobacterota > Helicobacter)
Genes are placed on KEGG's reference pathway by orthology. The organism may not use every step.
Class: Metabolism > Metabolism of other amino acids

Reactions
- Formamide => Ammonia. Formamide + H2O <=> Formate + Ammonia (R00524, EC 3.5.1.49). Catalysed by formamidase: amiF (MWE_1440).
- L-Asparagine => L-Aspartate. L-Asparagine + H2O <=> L-Aspartate + Ammonia (R00485, EC 3.5.1.1). Catalysed by L-asparaginase: MWE_0781.
- 3-Cyano-L-alanine => gamma-Glutamyl-beta-cyanoalanine. 3-Cyano-L-alanine + L-Glutamate <=> gamma-Glutamyl-beta-cyanoalanine + H2O (R03970, EC 2.3.2.2). Catalysed by gamma-glutamyltranspeptidase / glutathione hydrolase: MWE_1302.
- 3-Aminopropiononitrile => gamma-Glutamyl-beta-aminopropiononitrile. 3-Aminopropiononitrile + L-Glutamate <=> gamma-Glutamyl-beta-aminopropiononitrile + H2O (R03971, EC 2.3.2.2). Catalysed by gamma-glutamyltranspeptidase / glutathione hydrolase: MWE_1302.
- Glycine <=> L-Serine. 5,10-Methylenetetrahydrofolate + Glycine + H2O <=> Tetrahydrofolate + L-Serine (R00945, EC 2.1.2.1). Catalysed by glycine hydroxymethyltransferase: glyA (MWE_0257).
